A KEGG organism pathway
Organism: Bradyrhizobium sp. BF49 (Prokaryotes > Bacteria > Alphaproteobacteria > Bradyrhizobium)
Projected from a reference pathway through KEGG orthologs, so not all of it need apply to this organism.

[Reactions]
- Geranoyl-CoA => 3-(4-Methylpent-3-en-1-yl)pent-2-enedioyl-CoA. ATP + Geranoyl-CoA + HCO3- <=> ADP + Orthophosphate + 3-(4-Methylpent-3-en-1-yl)pent-2-enedioyl-CoA (R03494, EC 6.4.1.5). Catalysed by geranyl-CoA carboxylase alpha subunit: BF49_7199; geranyl-CoA carboxylase beta subunit: BF49_7200.
- 3-Hydroxy-3-(4-methylpent-3-en-1-yl)glutaryl-CoA => 7-Methyl-3-oxo-6-octenoyl-CoA. 3-Hydroxy-3-(4-methylpent-3-en-1-yl)glutaryl-CoA <=> 7-Methyl-3-oxo-6-octenoyl-CoA + Acetate (R08090, EC 4.1.3.4). Catalysed by hydroxymethylglutaryl-CoA lyase: BF49_0146, BF49_3682, BF49_7094.
- 7-Methyl-3-oxo-6-octenoyl-CoA => 5-Methylhex-4-enoyl-CoA. 7-Methyl-3-oxo-6-octenoyl-CoA + CoA <=> 5-Methylhex-4-enoyl-CoA + Acetyl-CoA (R08091, EC 2.3.1.16). Catalysed by acetyl-CoA acyltransferase: BF49_2922, BF49_3229, BF49_4174.
- (2E)-5-Methylhexa-2,4-dienoyl-CoA => 3-Hydroxy-5-methylhex-4-enoyl-CoA. (2E)-5-Methylhexa-2,4-dienoyl-CoA + H2O <=> 3-Hydroxy-5-methylhex-4-enoyl-CoA (R08093, EC 4.2.1.17). Catalysed by enoyl-CoA hydratase: BF49_1656; 3-hydroxyacyl-CoA dehydrogenase / enoyl-CoA hydratase / 3-hydroxybutyryl-CoA epimerase: BF49_2373, BF49_3997.
- 3-Hydroxy-5-methylhex-4-enoyl-CoA => 5-Methyl-3-oxo-4-hexenoyl-CoA. 3-Hydroxy-5-methylhex-4-enoyl-CoA + NAD+ <=> 5-Methyl-3-oxo-4-hexenoyl-CoA + NADH + H+ (R08094, EC 1.1.1.35). Catalysed by 3-hydroxyacyl-CoA dehydrogenase / enoyl-CoA hydratase / 3-hydroxybutyryl-CoA epimerase: BF49_2373, BF49_3997.
- 5-Methyl-3-oxo-4-hexenoyl-CoA => 3-Methylcrotonyl-CoA. 5-Methyl-3-oxo-4-hexenoyl-CoA + CoA <=> 3-Methylcrotonyl-CoA + Acetyl-CoA (R08095, EC 2.3.1.16). Catalysed by acetyl-CoA acyltransferase: BF49_2922, BF49_3229, BF49_4174.
- cis-2-Methyl-5-isopropylhexa-2,5-dienoyl-CoA => 3-Hydroxy-2,6-dimethyl-5-methylene-heptanoyl-CoA. cis-2-Methyl-5-isopropylhexa-2,5-dienoyl-CoA + H2O <=> 3-Hydroxy-2,6-dimethyl-5-methylene-heptanoyl-CoA (R06411, EC 4.2.1.17). Catalysed by enoyl-CoA hydratase: BF49_1656; 3-hydroxyacyl-CoA dehydrogenase / enoyl-CoA hydratase / 3-hydroxybutyryl-CoA epimerase: BF49_2373, BF49_3997.
- trans-2-Methyl-5-isopropylhexa-2,5-dienoyl-CoA => 3-Hydroxy-2,6-dimethyl-5-methylene-heptanoyl-CoA. trans-2-Methyl-5-isopropylhexa-2,5-dienoyl-CoA + H2O <=> 3-Hydroxy-2,6-dimethyl-5-methylene-heptanoyl-CoA (R06412, EC 4.2.1.17). Catalysed by enoyl-CoA hydratase: BF49_1656; 3-hydroxyacyl-CoA dehydrogenase / enoyl-CoA hydratase / 3-hydroxybutyryl-CoA epimerase: BF49_2373, BF49_3997.
- Citronellyl-CoA => Geranoyl-CoA. Citronellyl-CoA + Acceptor <=> Geranoyl-CoA + Reduced acceptor (R08089, EC 1.3.99.-). Catalysed by citronellyl-CoA dehydrogenase: BF49_7204.

This pathway is Pinene, camphor and geraniol degradation - Bradyrhizobium sp. BF49.
KEGG pathway brad00907
Class: Metabolism > Metabolism of terpenoids and polyketides
